Tropane, piperidine and pyridine alkaloid biosynthesis in Vibrio cholerae serotype O1 (strain ATCC 39541 / Ogawa 395 / O395)
Subsystem of Path2Models BMID000000141878, a genome-scale metabolic model of Vibrio cholerae serotype O1 (strain ATCC 39541 / Ogawa 395 / O395). It holds 3 reactions and 7 genes.
The model assigns no subsystems; reactions are grouped by the KEGG pathway of their KEGG reaction, so a group may be only a fragment of its pathway. Arrows are two-way because the pipeline did not curate directions.

1. L-lysine carboxy-lyase (cadaverine-forming) (MNXR3346_i), EC 4.1.1.18
   H(+) + L-lysinium(1+) <-> CO(2) + cadaverine  (intracellular)
   Genes: VC0395_A2658 or MetaCyc_GI4W_2681_MONOMER
   KEGG R00462

2. L-Phenylalanine:2-oxoglutarate aminotransferase (MNXR32168_i), EC 2.6.1.1, 2.6.1.24, 2.6.1.42, 2.6.1.5, 2.6.1.57, 2.6.1.58, 2.6.1.60, 2.6.1.7, 2.6.1.9
   2-oxoglutarate + L-phenylalanine <-> keto-phenylpyruvate + L-glutamate  (intracellular)
   Genes: VC0395_A0911 or VC0395_A0704 or VC0395_0447 or MetaCyc_GI4W_1001_MONOMER or MetaCyc_GI4W_3312_MONOMER
   KEGG R00694

3. L-phenylalanine:pyruvate aminotransferase (MNXR8072_i), EC 2.6.1.58
   pyruvate + L-phenylalanine <-> keto-phenylpyruvate + L-alanine zwitterion  (intracellular)
   Genes: VC0395_0447 or VC0395_A0704 or VC0395_A0911
   KEGG R00692

Genes: VC0395_A2658, MetaCyc_GI4W_2681_MONOMER, VC0395_A0911, VC0395_A0704, VC0395_0447, MetaCyc_GI4W_1001_MONOMER, MetaCyc_GI4W_3312_MONOMER